One subsystem of Genome-scale model of Yarrowia lipolytica W29 (yhong075-sketch/iyali26_gem), a genome-scale metabolic model of Yarrowia lipolytica: 49 reactions and 5 genes.

1. octadecanoate (n-C18:0) transport
   stearate [cytoplasm] <-> stearate [peroxisome]

2. 4-hydroxy-2-oxoglutarate transport
   4-hydroxy-2-oxoglutarate [cytoplasm] <-> 4-hydroxy-2-oxoglutarate [peroxisome]

3. acetylcarnitine transport
   O-acetylcarnitine [peroxisome] -> O-acetylcarnitine [cytoplasm]

4. AKG transporter, peroxisome
   2-oxoglutarate [cytoplasm] <-> 2-oxoglutarate [peroxisome]

5. aspartate-glutamate transporter
   L-aspartate [cytoplasm] + L-glutamate [peroxisome] <-> L-glutamate [cytoplasm] + L-aspartate [peroxisome]

6. carnitine transport
   (R)-carnitine [cytoplasm] -> (R)-carnitine [peroxisome]

7. carnitine-acetylcarnitine carrier
   (R)-carnitine [cytoplasm] + O-acetylcarnitine [peroxisome] -> O-acetylcarnitine [cytoplasm] + (R)-carnitine [peroxisome]

8. CO2 transport
   CO2 [cytoplasm] <-> CO2 [peroxisome]

9. coenzyme A transport
   CoA [peroxisome] <-> CoA [cytoplasm]

10. diphosphate transport
   diphosphate [cytoplasm] <-> diphosphate [peroxisome]

11. decanoate (n-C10:0) transport, cytoplasm-peroxisome
   decanoate [cytoplasm] <-> decanoate [peroxisome]
   Genes: YALI1_C05386g

12. laurate (n-C12:0) transport, cytoplasm-peroxisome
   laurate [cytoplasm] <-> laurate [peroxisome]
   Genes: YALI1_C05386g

13. myristate (n-C14:0) transport, cytoplasm-peroxisome
   myristate [cytoplasm] <-> myristate [peroxisome]
   Genes: YALI1_C05386g

14. palmitate (n-C16:0) transport, cytoplasm-peroxisome
   palmitate [cytoplasm] <-> palmitate [peroxisome]
   Genes: YALI1_C05386g

15. palmitoleate (n-C16:1) transport, cytoplasm-peroxisome
   palmitoleate [cytoplasm] <-> palmitoleate [peroxisome]
   Genes: YALI1_C05386g

16. octanoate (n-C8:0) transport, cytoplasm-peroxisome
   octanoate [cytoplasm] <-> octanoate [peroxisome]
   Genes: YALI1_C05386g

17. glyoxylate transport
   glyoxylate [cytoplasm] <-> glyoxylate [peroxisome]

18. L-erythro-4-hydroxyglutamate transport
   erythro-4-hydroxy-L-glutamic acid [cytoplasm] <-> erythro-4-hydroxy-L-glutamic acid [peroxisome]

19. NMN transport
   NMN [cytoplasm] <-> NMN [peroxisome]

20. O2 transport
   oxygen [cytoplasm] <-> oxygen [peroxisome]

21. oxidized thioredoxin transport
   TRX1-disulphide [cytoplasm] <-> TRX1-disulphide [peroxisome]

22. reduced thioredoxin transport
   TRX1 [cytoplasm] <-> TRX1 [peroxisome]

23. tyrosine transport
   L-tyrosine [cytoplasm] <-> L-tyrosine [peroxisome]

24. water diffusion
   H2O [cytoplasm] <-> H2O [peroxisome]

25. fatty acyl-CoA transport via ABC system (C12:0)
   H2O [cytoplasm] + ATP [cytoplasm] + lauroyl-CoA [cytoplasm] -> phosphate [cytoplasm] + ADP [cytoplasm] + lauroyl-CoA [peroxisome]
   Genes: YALI1_D05320g and COBRAProtein888

26. fatty acyl-CoA transport via ABC system (C14:0)
   H2O [cytoplasm] + ATP [cytoplasm] + myristoyl-CoA [cytoplasm] -> phosphate [cytoplasm] + ADP [cytoplasm] + myristoyl-CoA [peroxisome]
   Genes: YALI1_D05320g and COBRAProtein888

27. fatty acyl-CoA transport via ABC system (C16:0)
   H2O [cytoplasm] + ATP [cytoplasm] + palmitoyl-CoA [cytoplasm] -> phosphate [cytoplasm] + ADP [cytoplasm] + palmitoyl-CoA [peroxisome]
   Genes: YALI1_D05320g and COBRAProtein888

28. fatty acyl-CoA transport via ABC system (C16:1)
   H2O [cytoplasm] + ATP [cytoplasm] + palmitoleoyl-CoA [cytoplasm] -> phosphate [cytoplasm] + ADP [cytoplasm] + palmitoleoyl-CoA [peroxisome]
   Genes: YALI1_D05320g and COBRAProtein888

29. Hexadecenoyl-CoA transport, EC 5.3.3.8
   Hexadecenoyl-CoA [cytoplasm] <-> palmitoleoyl-CoA [peroxisome]

30. fatty acyl-CoA transport via ABC system (C18:0)
   H2O [cytoplasm] + ATP [cytoplasm] + stearoyl-CoA [cytoplasm] -> phosphate [cytoplasm] + ADP [cytoplasm] + stearoyl-CoA [peroxisome]
   Genes: YALI1_D05320g and COBRAProtein888

31. fatty acyl-CoA transport via ABC system (C18:1)
   H2O [cytoplasm] + ATP [cytoplasm] + oleoyl-CoA [cytoplasm] -> phosphate [cytoplasm] + ADP [cytoplasm] + oleoyl-CoA [peroxisome]
   Genes: YALI1_D05320g and COBRAProtein888

32. fatty acyl-CoA transport via ABC system (C20:0)
   H2O [cytoplasm] + ATP [cytoplasm] + icosanoyl-CoA [cytoplasm] -> H+_p+1 [cytoplasm] + phosphate [cytoplasm] + ADP [cytoplasm] + icosanoyl-CoA [peroxisome]
   Genes: YALI1_D05320g and COBRAProtein888

33. H+ diffusion
   H+_p+1 [cytoplasm] <-> H+_p+1 [peroxisome]

34. ADP/ATP transporter
   H+_p+1 [peroxisome] + ATP [cytoplasm] + ADP [peroxisome] -> H+_p+1 [cytoplasm] + ADP [cytoplasm] + ATP [peroxisome]
   Genes: YALI1_E03623g

35. Acetate transport
   Acetate [peroxisome] + H+_p+1 [cytoplasm] <-> acetate [cytoplasm]

36. AMP/ATP transporter
   H+_p+1 [peroxisome] + ATP [cytoplasm] + AMP [peroxisome] -> H+_p+1 [cytoplasm] + AMP [cytoplasm] + ATP [peroxisome]
   Genes: YALI1_E03623g

37. fatty acyl-CoA transport via ABC system (C22:0)
   H2O [cytoplasm] + ATP [cytoplasm] + docosanoyl-CoA [cytoplasm] -> phosphate [cytoplasm] + ADP [cytoplasm] + docosanoyl-CoA [peroxisome]
   Genes: YALI1_D05320g and COBRAProtein888

38. fatty acyl-CoA transport via ABC system (C24:0)
   H2O [cytoplasm] + ATP [cytoplasm] + tetracosanoyl-CoA [cytoplasm] -> phosphate [cytoplasm] + ADP [cytoplasm] + tetracosanoyl-CoA [peroxisome]
   Genes: YALI1_D05320g and COBRAProtein888

39. fatty acyl-CoA transport via ABC system (C26:0)
   H2O [cytoplasm] + ATP [cytoplasm] + hexacosanoyl-CoA [cytoplasm] -> phosphate [cytoplasm] + ADP [cytoplasm] + hexacosanoyl-CoA [peroxisome]
   Genes: YALI1_D05320g and COBRAProtein888

40. butyrate (n-C4:0) transport, cytoplasm-peroxisome
   butyrate [cytoplasm] <-> butyrate [peroxisome]
   Genes: YALI1_C05386g

41. hexanoate (n-C6:0) transport, cytoplasm-peroxisome
   hexanoate [cytoplasm] <-> hexanoate [peroxisome]
   Genes: YALI1_C05386g or YALI1_E20016g

42. octadecenoate (n-C18:1) transport, cytoplasm-peroxisome
   oleate [cytoplasm] <-> oleate [peroxisome]
   Genes: YALI1_C05386g

43. fatty acyl-CoA transport via ABC system (C18:2)
   H2O [cytoplasm] + ATP [cytoplasm] + linoleoyl-CoA [cytoplasm] -> phosphate [cytoplasm] + ADP [cytoplasm] + linoleoyl-CoA [peroxisome]
   Genes: YALI1_D05320g and COBRAProtein888

44. octadecenoate (n-C18:1) transport, cytoplasm-peroxisome
   linoleate [cytoplasm] <-> linoleate [peroxisome]
   Genes: YALI1_C05386g

45. Glycolate transport
   Glycolate [cytoplasm] <-> Glycolate [peroxisome]

46. Glycolate transport
   hydrogen peroxide [cytoplasm] <-> Hydrogen peroxide [peroxisome]

47. citrate/isocitrate antiport
   citrate [cytoplasm] + isocitrate [peroxisome] <-> citrate [peroxisome] + isocitrate [cytoplasm]

48. citrate/malate antiport
   citrate [peroxisome] + (S)-malate [cytoplasm] <-> citrate [cytoplasm] + (S)-malate [peroxisome]

49. malate/oxaloacetate shuttle
   oxaloacetate [cytoplasm] + (S)-malate [peroxisome] <-> oxaloacetate [peroxisome] + (S)-malate [cytoplasm]

Subsystem: Transport, peroxisome